One subsystem of SRR22360825_bin.2 (ParkinsonLab/Chicken_microbiome), a genome-scale metabolic model of an organism or community that the file does not name: 4 reactions and 3 genes.

- PRPP + Orotate -> H+ + PPi + Orotidylic acid in the cytosol. Orotidine-5'-phosphate:diphosphate phospho-alpha-D-ribosyl-transferase (EC 2.4.2.10), encoded by k141_14747_4616_5275.
- H+ + Orotidylic acid -> UMP + CO2 in the cytosol. orotidine-5'-phosphate carboxy-lyase (UMP-forming) (EC 4.1.1.23), encoded by k141_14747_1989_2804.
- H2O + S-Dihydroorotate <-> H+ + N-Carbamoyl-L-aspartate in the cytosol. (S)-Dihydroorotate amidohydrolase (EC 3.5.2.3), encoded by k141_14747_558_1820.
- PRPP + 5-FU -> PPi + 5-Fluorouridine monophosphate in the cytosol. 5-fluorouridine monophosphate:diphosphate phospho-alpha-D-ribosyl-transferase (EC 2.4.2.10), encoded by k141_14747_4616_5275.

Genes: k141_14747_1989_2804, k141_14747_4616_5275, k141_14747_558_1820

Subsystem: UMP biosynthesis III